Lreu_100_23 (Lactobacillus_reuteri_MM41A_GEM): Glutamate metabolism
Organism: Limosilactobacillus reuteri
3 reactions and 7 genes.
The model file names no subsystems; reactions are grouped by the subsystem or pathway that their identifiers have in BiGG, VMH, KEGG or MetaCyc, so a group may be only a fragment of its pathway.

- ATP + L-Glutamate + Ammonium → ADP + L-Glutamine + H+ + Phosphate in the cytosol. Glutamine synthetase (EC 6.3.1.2), encoded by LREU23DRAFT_RS01585.
- L-Glutamine + H2O → L-Glutamate + Ammonium in the cytosol. Glutaminase (EC 1.4.1.13, 1.4.7.1, 3.5.1.2, 3.5.1.38, 4.3.3.6, 6.3.4.2, 6.3.5.2, 6.3.5.4, 6.3.5.5), encoded by (LREU23DRAFT_RS10175 or b1524_missing) or (LREU23DRAFT_RS01860 or Lreu_0246_missing).
- L-Glutamate + H+ → 4-Aminobutanoate + CO2 in the cytosol. Glutamate Decarboxylase (EC 4.1.1.15), encoded by b3517_missing or LREU23DRAFT_RS10165.

Genes: LREU23DRAFT_RS01585, b3517_missing, LREU23DRAFT_RS10165, LREU23DRAFT_RS10175, b1524_missing, LREU23DRAFT_RS01860, Lreu_0246_missing